One subsystem of Path2Models BMID000000142165, a genome-scale metabolic model of Chlamydia trachomatis IU888: 1 reaction and 1 gene.
The model assigns no subsystems; reactions are grouped by the KEGG pathway of their KEGG reaction, so a group may be only a fragment of its pathway. Arrows are two-way because the pipeline did not curate directions.

reaction | equation | compartment | EC | gene rule | PMID
delta2-isopentenyl-diphosphate:tRNA isopentenyltransferase | Dimethylallyl diphosphate + polynucleotide <-> diphosphate(3-) + tRNA containing 6-isopentenyladenosine | intracellular | 2.5.1.75, 2.5.1.8 | BN442_7761 | -

Subsystem: Zeatin biosynthesis